ecoli (jotech/gapseq): aminopropanol phosphate biosynthesis II
Organism: an organism or community that the file does not name
3 reactions and 5 genes.

- NAD + L-Threonine => H+ + NADH + L-2-Amino-acetoacetate in the cytosol. L-Threonine:NAD+ oxidoreductase (EC 1.1.1.103), encoded by NP_416948.4 or NP_417279.2 or NP_418073.1 or YP_026233.1. KEGG R01465; MetaNetX MNXR103402.
- H+ + L-2-Amino-acetoacetate => CO2 + Aminoacetone in the cytosol. L-2-amino-3-oxobutanoate decarboxylation (spontaneous), no gene assigned. KEGG R03758; MetaNetX MNXR95851.
- NAD + 1-Aminopropan-2-ol <=> H+ + NADH + Aminoacetone in the cytosol. (R)-1-Aminopropan-2-ol:NAD+ oxidoreductase (EC 1.1.1.75), encoded by NP_418380.4. KEGG R03759; MetaNetX MNXR95894.

Genes: NP_416948.4, NP_417279.2, NP_418073.1, YP_026233.1, NP_418380.4